Phospholipid Biosynthesis CL(14:0/16:1(9Z)/14:0/18:1(9Z)) (SMP0604455)

Organism: Escherichia coli 042
Category: Metabolite Pathway / Metabolic

Summary
Phospholipids are membrane components in E. coli. The major phospholipids of E. coli are phosphatidylethanolamine, phosphatidylglycerol, and cardiolipin. All phospholipids contain sn-glycerol-3-phosphate esterified with fatty acids at the sn-1 and sn-2 positions. The reaction starts from a glycerone phosphate (dihydroxyacetone phosphate) produced in glycolysis. The glycerone phosphate is transformed into an sn-glycerol 3-phosphate (glycerol 3 phosphate) by NADPH-driven glycerol-3-phosphate dehydrogenase. sn-Glycerol 3-phosphate is transformed to a 1-acyl-sn-glycerol 3-phosphate (lysophosphatidic acid). This can be achieved by an sn-glycerol-3-phosphate acyltransferase that interacts either with a long-chain acyl-CoA or with an acyl-[acp]. The 1-acyl-sn-glycerol 3-phosphate is transformed into a 1,2-diacyl-sn-glycerol 3-phosphate (phosphatidic acid) through a 1-acylglycerol-3-phosphate O-acyltransferase. This compound is then converted into a CPD-diacylglycerol through a CTP phosphatidate cytididyltransferase. CPD-diacylglycerol can be transformed either into an L-1-phosphatidylserine or an L-1-phosphatidylglycerol-phosphate through a phosphatidylserine synthase or a phosphatidylglycerophosphate synthase, respectively. The L-1-phosphatidylserine transforms into L-1-phosphatidylethanolamine through a phosphatidylserine decarboxylase. On the other hand, L-1-phosphatidylglycerol-phosphate gets transformed into an L-1-phosphatidyl-glycerol through a phosphatidylglycerophosphatase. These 2 products combine to produce a cardiolipin and an ethanolamine. The L-1 phosphatidyl-glycerol can also interact with cardiolipin synthase resulting in a glycerol and a cardiolipin.

References
PMID 8041620, PMID 9278503, PMID 16738553, PMID 10074094, PMID 6251087, PMID 6997313, PMID 1557036, PMID 2995358, PMID 2002065, PMID 9205837, PMID 3042771, PMID 7610040, PMID 3003065, PMID 8195097, PMID 9097040, PMID 2846511, PMID 8940025